Oxidative Phosphorylation in Hungatella hathewayi DSM 13479
Subsystem of EMBL GEMs Hungatella hathewayi DSM 13479, a genome-scale metabolic model of Hungatella hathewayi DSM 13479. It holds 3 reactions and 3 genes.
The model file names no subsystems; reactions are grouped by the subsystem or pathway that their identifiers have in BiGG, VMH, KEGG or MetaCyc, so a group may be only a fragment of its pathway.

reaction | equation | compartment | EC | gene rule | PMID
CA2abc: Calcium transport via ABC system | ATP [cytosol] + H2O [cytosol] + Calcium [extracellular space] -> ADP [cytosol] + Calcium [cytosol] + H+ [cytosol] + Phosphate [cytosol] | several | 3.6.3.8 | NQ487_RS31280 | -
DMSOR2e: Dimethyl sulfoxide reductase (Demethylmenaquinol 8) | 2-Demethylmenaquinol 8 [cytosol] + Dimethyl sulfoxide [extracellular space] -> 2-Demethylmenaquinone 8 [cytosol] + Dimethyl sulfide [extracellular space] + H2O [extracellular space] | several | - | - | -
TRDR: Thioredoxin reductase (NADPH) | H+ + NADPH + Oxidized thioredoxin -> NADP+ + Reduced thioredoxin | cytosol | 1.8.1.9 | trxB or trxB or NQ487_RS22525 | -